Glycerophospholipid metabolism in an organism or community that the file does not name
Subsystem of B_fragilis_HM_710 (behzadk/ParaGEM), a genome-scale metabolic model of an organism or community that the file does not name. It holds 89 reactions and 12 genes.
The model file names no subsystems; reactions are grouped by the subsystem or pathway that their identifiers have in BiGG, VMH, KEGG or MetaCyc, so a group may be only a fragment of its pathway.

- 2-Acyl-sn-glycero-3-phosphoethanolamine (n-C16:0) + ATP + Hexadecanoate (n-C16:0) => AMP + Phosphatidylethanolamine (dihexadecanoyl, n-C16:0) + Diphosphate in the cytosol. 2-acyl-glycerophospho-ethanolamine acyltransferase (n-C16:0) (EC 2.3.1.40), encoded by EIY96360_1.
- 2-Acyl-sn-glycero-3-phosphoglycerol (n-C16:0) + ATP + Hexadecanoate (n-C16:0) => AMP + Phosphatidylglycerol (dihexadecanoyl, n-C16:0) + Diphosphate in the cytosol. 2-acyl-glycerophospho-glycerol acyltransferase (n-C16:0), encoded by EIY96360_1.
- 2-Acyl-sn-glycero-3-phosphoglycerol (n-C16:1) + ATP + Hexadecenoate (n-C16:1) => AMP + Phosphatidylglycerol (dihexadec-9-enoyl, n-C16:1) + Diphosphate in the cytosol. 2-acyl-glycerophospho-glycerol acyltransferase (n-C16:1), encoded by EIY96360_1.
- Acetol + H+ + NADH => (R)-Propane-1,2-diol + NAD+ in the cytosol. Aldose reductase (acetol), no gene assigned.
- 1,2-Diacyl-sn-glycerol (didodecanoyl, n-C12:0) + ATP => ADP + H+ + 1,2-didodecanoyl-sn-glycerol 3-phosphate in the cytosol. Diacylglycerol kinase (n-C12:0), encoded by EIY96534_1.
- CTP + H+ + 1,2-didodecanoyl-sn-glycerol 3-phosphate => CDP-1,2-didodecanoylglycerol + Diphosphate in the cytosol. CDP-diacylglycerol synthetase (n-C12:0) (EC 2.7.7.41), encoded by EIY93146_1 or EIY94072_1 or EIY99479_1.
- CDP-1,2-didodecanoylglycerol + L-Serine => CMP + H+ + Phosphatidylserine (didodecanoyl, n-C12:0) in the cytosol. Phosphatidylserine syntase (n-C12:0) (EC 2.7.8.8), encoded by EIY99405_1.
- H+ + Phosphatidylserine (didodecanoyl, n-C12:0) => CO2 + Phosphatidylethanolamine (didodecanoyl, n-C12:0) in the cytosol. Phosphatidylserine decarboxylase (n-C12:0) (EC 4.1.1.65), encoded by EIY99406_1.
- 1,2-Diacyl-sn-glycerol (ditetradecanoyl, n-C14:0) + ATP => ADP + H+ + 1,2-ditetradecanoyl-sn-glycerol 3-phosphate in the cytosol. Diacylglycerol kinase (n-C14:0), encoded by EIY96534_1.
- CTP + H+ + 1,2-ditetradecanoyl-sn-glycerol 3-phosphate => CDP-1,2-ditetradecanoylglycerol + Diphosphate in the cytosol. CDP-diacylglycerol synthetase (n-C14:0) (EC 2.7.7.41), encoded by EIY93146_1 or EIY94072_1 or EIY99479_1.
- CDP-1,2-ditetradecanoylglycerol + L-Serine => CMP + H+ + Phosphatidylserine (ditetradecanoyl, n-C14:0) in the cytosol. Phosphatidylserine syntase (n-C14:0), encoded by EIY99405_1.
- H+ + Phosphatidylserine (ditetradecanoyl, n-C14:0) => CO2 + Phosphatidylethanolamine (ditetradecanoyl, n-C14:0) in the cytosol. Phosphatidylserine decarboxylase (n-C14:0), encoded by EIY99406_1.
- 1,2-Diacyl-sn-glycerol (ditetradec-7-enoyl, n-C14:1) + ATP => ADP + H+ + 1,2-ditetradec-7-enoyl-sn-glycerol 3-phosphate in the cytosol. Diacylglycerol kinase (n-C14:1), encoded by EIY96534_1.
- CTP + H+ + 1,2-ditetradec-7-enoyl-sn-glycerol 3-phosphate => CDP-1,2-ditetradec-7-enoylglycerol + Diphosphate in the cytosol. CDP-diacylglycerol synthetase (n-C14:1) (EC 2.7.7.41), encoded by EIY94072_1 or EIY99479_1.
- CDP-1,2-ditetradec-7-enoylglycerol + L-Serine => CMP + H+ + Phosphatidylserine (ditetradec-7-enoyl, n-C14:1) in the cytosol. Phosphatidylserine syntase (n-C14:1), encoded by EIY99405_1.
- H+ + Phosphatidylserine (ditetradec-7-enoyl, n-C14:1) => CO2 + Phosphatidylethanolamine (ditetradec-7-enoyl, n-C14:1) in the cytosol. Phosphatidylserine decarboxylase (n-C14:1), encoded by EIY99406_1.
- 1,2-Diacyl-sn-glycerol (dihexadecanoyl, n-C16:0) + ATP => ADP + H+ + 1,2-dihexadecanoyl-sn-glycerol 3-phosphate in the cytosol. Diacylglycerol kinase (n-C16:0) (EC 2.7.1.107), encoded by EIY96534_1.
- CTP + H+ + 1,2-dihexadecanoyl-sn-glycerol 3-phosphate => CDP-1,2-dihexadecanoylglycerol + Diphosphate in the cytosol. CDP-diacylglycerol synthetase (n-C16:0) (EC 2.7.7.41), encoded by EIY93146_1 or EIY94072_1 or EIY99479_1.
- CDP-1,2-dihexadecanoylglycerol + L-Serine => CMP + H+ + Phosphatidylserine (dihexadecanoyl, n-C16:0) in the cytosol. Phosphatidylserine syntase (n-C16:0) (EC 2.7.8.8), encoded by EIY99405_1.
- H+ + Phosphatidylserine (dihexadecanoyl, n-C16:0) => CO2 + Phosphatidylethanolamine (dihexadecanoyl, n-C16:0) in the cytosol. Phosphatidylserine decarboxylase (n-C16:0) (EC 4.1.1.65), encoded by EIY99406_1.
- 1,2-Diacyl-sn-glycerol (dihexadec-9-enoyl, n-C16:1) + ATP => ADP + H+ + 1,2-dihexadec-9-enoyl-sn-glycerol 3-phosphate in the cytosol. Diacylglycerol kinase (n-C16:1), encoded by EIY96534_1.
- CTP + H+ + 1,2-dihexadec-9-enoyl-sn-glycerol 3-phosphate => CDP-1,2-dihexadec-9-enoylglycerol + Diphosphate in the cytosol. CDP-diacylglycerol synthetase (n-C16:1) (EC 2.7.7.41), encoded by EIY93146_1 or EIY94072_1 or EIY99479_1.
- CDP-1,2-dihexadec-9-enoylglycerol + L-Serine => CMP + H+ + Phosphatidylserine (dihexadec-9-enoyl, n-C16:1) in the cytosol. Phosphatidylserine syntase (n-C16:1) (EC 2.7.8.8), encoded by EIY99405_1.
- H+ + Phosphatidylserine (dihexadec-9-enoyl, n-C16:1) => CO2 + Phosphatidylethanolamine (dihexadec-9enoyl, n-C16:1) in the cytosol. Phosphatidylserine decarboxylase (n-C16:1) (EC 4.1.1.65), encoded by EIY99406_1.
- 1,2-Diacyl-sn-glycerol (dioctadecanoyl, n-C18:0) + ATP => ADP + H+ + 1,2-dioctadecanoyl-sn-glycerol 3-phosphate in the cytosol. Diacylglycerol kinase (n-C18:0), encoded by EIY96534_1.
- CTP + H+ + 1,2-dioctadecanoyl-sn-glycerol 3-phosphate => CDP-1,2-dioctadecanoylglycerol + Diphosphate in the cytosol. CDP-diacylglycerol synthetase (n-C18:0) (EC 2.7.7.41), encoded by EIY93146_1 or EIY94072_1 or EIY99479_1.
- CDP-1,2-dioctadecanoylglycerol + Glycerol 3-phosphate => CMP + H+ + Phosphatidylglycerophosphate (dioctadecanoyl, n-C18:0) in the cytosol. Phosphatidylglycerol synthase (n-C18:0) (EC 2.7.8.5), no gene assigned.
- CDP-1,2-dioctadecanoylglycerol + L-Serine => CMP + H+ + Phosphatidylserine (dioctadecanoyl, n-C18:0) in the cytosol. Phosphatidylserine syntase (n-C18:0) (EC 2.7.8.8), encoded by EIY99405_1.
- H+ + Phosphatidylserine (dioctadecanoyl, n-C18:0) => CO2 + Phosphatidylethanolamine (dioctadecanoyl, n-C18:0) in the cytosol. Phosphatidylserine decarboxylase (n-C18:0) (EC 4.1.1.65), encoded by EIY99406_1.
- 1,2-Diacyl-sn-glycerol (dioctadec-11-enoyl, n-C18:1) + ATP => ADP + H+ + 1,2-dioctadec-11-enoyl-sn-glycerol 3-phosphate in the cytosol. Diacylglycerol kinase (n-C18:1), encoded by EIY96534_1.
- CTP + H+ + 1,2-dioctadec-11-enoyl-sn-glycerol 3-phosphate => CDP-1,2-dioctadec-11-enoylglycerol + Diphosphate in the cytosol. CDP-diacylglycerol synthetase (n-C18:1) (EC 2.7.7.41), encoded by EIY93146_1 or EIY94072_1 or EIY99479_1.
- CDP-1,2-dioctadec-11-enoylglycerol + Glycerol 3-phosphate => CMP + H+ + Phosphatidylglycerophosphate (dioctadec-11-enoyl, n-C18:1) in the cytosol. Phosphatidylglycerol synthase (n-C18:1) (EC 2.7.8.5), no gene assigned.
- CDP-1,2-dioctadec-11-enoylglycerol + L-Serine => CMP + H+ + Phosphatidylserine (dioctadec-11-enoyl, n-C18:1) in the cytosol. Phosphatidylserine syntase (n-C18:1) (EC 2.7.8.8), encoded by EIY99405_1.
- H+ + Phosphatidylserine (dioctadec-11-enoyl, n-C18:1) => CO2 + Phosphatidylethanolamine (dioctadec-11-enoyl, n-C18:1) in the cytosol. Phosphatidylserine decarboxylase (n-C18:1) (EC 4.1.1.65), encoded by EIY99406_1.
- 2-Acyl-sn-glycero-3-phosphoethanolamine (n-C12:0) + H2O => Dodecanoate (n-C12:0) + Sn-Glycero-3-phosphoethanolamine + H+ in the cytosol. Lysophospholipase L2 (2-acylglycerophosphoethanolamine, n-C12:0), no gene assigned.
- 2-Acyl-sn-glycero-3-phosphoethanolamine (n-C12:0) + ATP + Dodecanoate (n-C12:0) => AMP + Phosphatidylethanolamine (didodecanoyl, n-C12:0) + Diphosphate in the cytosol. 2-acyl-glycerophospho-ethanolamine acyltransferase (n-C12:0), encoded by EIY96360_1.
- 2-Acyl-sn-glycero-3-phosphoglycerol (n-C12:0) + ATP + Dodecanoate (n-C12:0) => AMP + Phosphatidylglycerol (didodecanoyl, n-C12:0) + Diphosphate in the cytosol. 2-acyl-glycerophospho-glycerol acyltransferase (n-C12:0), encoded by EIY96360_1.
- Sn-Glycero-3-phosphoethanolamine + H2O => Ethanolamine + Glycerol 3-phosphate + H+ in the cytosol. Glycerophosphodiester phosphodiesterase (Glycerophosphoethanolamine) (EC 3.1.4.46), encoded by EIY90169_1 or EIY94657_1.
- Dodecanoyl-ACP (n-C12:0ACP) + Glycerol 3-phosphate => 1-dodecanoyl-sn-glycerol 3-phosphate + Acyl carrier protein in the cytosol. Glycerol-3-phosphate acyltransferase (C12:0) (EC 2.3.1.15), no gene assigned.
- 1-dodecanoyl-sn-glycerol 3-phosphate + Dodecanoyl-ACP (n-C12:0ACP) => Acyl carrier protein + 1,2-didodecanoyl-sn-glycerol 3-phosphate in the cytosol. 1-tetradecanoyl-sn-glycerol 3-phosphate O-acyltransferase (n-C12:0) (EC 2.3.1.51), encoded by EIY90952_1 or EIY94071_1.
- Glycerol 3-phosphate + Myristoyl-ACP (n-C14:0ACP) => 1-tetradecanoyl-sn-glycerol 3-phosphate + Acyl carrier protein in the cytosol. Glycerol-3-phosphate acyltransferase (C14:0) (EC 2.3.1.15), no gene assigned.
- 1-tetradecanoyl-sn-glycerol 3-phosphate + Myristoyl-ACP (n-C14:0ACP) => Acyl carrier protein + 1,2-ditetradecanoyl-sn-glycerol 3-phosphate in the cytosol. 1-tetradecanoyl-sn-glycerol 3-phosphate O-acyltransferase (n-C14:0) (EC 2.3.1.51), encoded by EIY90952_1 or EIY94071_1.
- Glycerol 3-phosphate + Cis-tetradec-7-enoyl-[acyl-carrier protein] (n-C14:1) => 1-tetradec-7-enoyl-sn-glycerol 3-phosphate + Acyl carrier protein in the cytosol. Glycerol-3-phosphate acyltransferase (C14:1) (EC 2.3.1.15), no gene assigned.
- 1-tetradec-7-enoyl-sn-glycerol 3-phosphate + Cis-tetradec-7-enoyl-[acyl-carrier protein] (n-C14:1) => Acyl carrier protein + 1,2-ditetradec-7-enoyl-sn-glycerol 3-phosphate in the cytosol. 1-tetradec-7-enoyl-sn-glycerol 3-phosphate O-acyltransferase (n-C14:1) (EC 2.3.1.51), encoded by EIY90952_1.
- Glycerol 3-phosphate + Palmitoyl-ACP (n-C16:0ACP) => 1-hexadecanoyl-sn-glycerol 3-phosphate + Acyl carrier protein in the cytosol. Glycerol-3-phosphate acyltransferase (C16:0) (EC 2.3.1.15), no gene assigned.
- 1-hexadecanoyl-sn-glycerol 3-phosphate + Palmitoyl-ACP (n-C16:0ACP) => Acyl carrier protein + 1,2-dihexadecanoyl-sn-glycerol 3-phosphate in the cytosol. 1-hexadecanoyl-sn-glycerol 3-phosphate O-acyltransferase (n-C16:0) (EC 2.3.1.51), encoded by EIY90952_1 or EIY94071_1.
- Glycerol 3-phosphate + Cis-hexadec-9-enoyl-[acyl-carrier protein] (n-C16:1) => 1-hexadec-9-enoyl-sn-glycerol 3-phosphate + Acyl carrier protein in the cytosol. Glycerol-3-phosphate acyltransferase (C16:1) (EC 2.3.1.15), no gene assigned.
- 1-hexadec-9-enoyl-sn-glycerol 3-phosphate + Cis-hexadec-9-enoyl-[acyl-carrier protein] (n-C16:1) => Acyl carrier protein + 1,2-dihexadec-9-enoyl-sn-glycerol 3-phosphate in the cytosol. 1-hexadec-7-enoyl-sn-glycerol 3-phosphate O-acyltransferase (n-C16:1) (EC 2.3.1.51), encoded by EIY90952_1 or EIY94071_1.
- Glycerol 3-phosphate + Octadecanoyl-ACP (n-C18:0ACP) => 1-octadecanoyl-sn-glycerol 3-phosphate + Acyl carrier protein in the cytosol. Glycerol-3-phosphate acyltransferase (C18:0) (EC 2.3.1.15), no gene assigned.
- 1-octadecanoyl-sn-glycerol 3-phosphate + Octadecanoyl-ACP (n-C18:0ACP) => Acyl carrier protein + 1,2-dioctadecanoyl-sn-glycerol 3-phosphate in the cytosol. 1-octadecanoyl-sn-glycerol 3-phosphate O-acyltransferase (n-C18:0) (EC 2.3.1.51), encoded by EIY90952_1 or EIY94071_1.
- Glycerol 3-phosphate + Cis-octadec-11-enoyl-[acyl-carrier protein] (n-C18:1) => 1-octadec-11-enoyl-sn-glycerol 3-phosphate + Acyl carrier protein in the cytosol. Glycerol-3-phosphate acyltransferase (C18:1) (EC 2.3.1.15), no gene assigned.
- 1-octadec-11-enoyl-sn-glycerol 3-phosphate + Cis-octadec-11-enoyl-[acyl-carrier protein] (n-C18:1) => Acyl carrier protein + 1,2-dioctadec-11-enoyl-sn-glycerol 3-phosphate in the cytosol. 1-octadec-7-enoyl-sn-glycerol 3-phosphate O-acyltransferase (n-C18:1) (EC 2.3.1.51), encoded by EIY90952_1 or EIY94071_1.
- Glycerol 3-phosphate + NAD+ <=> Dihydroxyacetone phosphate + H+ + NADH in the cytosol. Glycerol-3-phosphate dehydrogenase (NAD) (EC 1.1.1.94), encoded by EIY93031_1.
- 2-Acyl-sn-glycero-3-phosphoethanolamine (n-C14:0) + H2O => Sn-Glycero-3-phosphoethanolamine + H+ + Tetradecanoate (n-C14:0) in the cytosol. Lysophospholipase L2 (2-acylglycerophosphoethanolamine, n-C14:0), no gene assigned.
- 2-Acyl-sn-glycero-3-phosphoethanolamine (n-C14:0) + ATP + Tetradecanoate (n-C14:0) => AMP + Phosphatidylethanolamine (ditetradecanoyl, n-C14:0) + Diphosphate in the cytosol. 2-acyl-glycerophospho-ethanolamine acyltransferase (n-C14:0), encoded by EIY96360_1.
- 2-Acyl-sn-glycero-3-phosphoglycerol (n-C14:0) + ATP + Tetradecanoate (n-C14:0) => AMP + Phosphatidylglycerol (ditetradecanoyl, n-C14:0) + Diphosphate in the cytosol. 2-acyl-glycerophospho-glycerol acyltransferase (n-C14:0), encoded by EIY96360_1.
- 2-Acyl-sn-glycero-3-phosphoethanolamine (n-C14:1) + H2O => Sn-Glycero-3-phosphoethanolamine + H+ + Tetradecenoate (n-C14:1) in the cytosol. Lysophospholipase L2 (2-acylglycerophosphoethanolamine, n-C14:1), no gene assigned.
- 2-Acyl-sn-glycero-3-phosphoethanolamine (n-C14:1) + ATP + Tetradecenoate (n-C14:1) => AMP + Phosphatidylethanolamine (ditetradec-7-enoyl, n-C14:1) + Diphosphate in the cytosol. 2-acyl-glycerophospho-ethanolamine acyltransferase (n-C14:1), encoded by EIY96360_1.
- 2-Acyl-sn-glycero-3-phosphoglycerol (n-C14:1) + ATP + Tetradecenoate (n-C14:1) => AMP + Phosphatidylglycerol (ditetradec-7-enoyl, n-C14:1) + Diphosphate in the cytosol. 2-acyl-glycerophospho-glycerol acyltransferase (n-C14:1), encoded by EIY96360_1.
- 2-Acyl-sn-glycero-3-phosphoglycerol (n-C18:0) + H2O => Glycerophosphoglycerol + H+ + Octadecanoate (n-C18:0) in the cytosol. Lysophospholipase L2 (2-acylglycerophosphoglycerol, n-C18:0), no gene assigned.
- Glycerophosphoglycerol + H2O => Glycerol + Glycerol 3-phosphate + H+ in the cytosol. Glycerophosphodiester phosphodiesterase (Glycerophosphoglycerol) (EC 3.1.4.46), encoded by EIY90169_1.
- 2-Acyl-sn-glycero-3-phosphoethanolamine (n-C18:0) + ATP + Octadecanoate (n-C18:0) => AMP + Phosphatidylethanolamine (dioctadecanoyl, n-C18:0) + Diphosphate in the cytosol. 2-acyl-glycerophospho-ethanolamine acyltransferase (n-C18:0) (EC 2.3.1.40), encoded by EIY96360_1.
- 2-Acyl-sn-glycero-3-phosphoglycerol (n-C18:0) + ATP + Octadecanoate (n-C18:0) => AMP + Phosphatidylglycerol (dioctadecanoyl, n-C18:0) + Diphosphate in the cytosol. 2-acyl-glycerophospho-glycerol acyltransferase (n-C18:0), encoded by EIY96360_1.
- 2-Acyl-sn-glycero-3-phosphoglycerol (n-C18:1) + H2O => Glycerophosphoglycerol + H+ + Octadecenoate (n-C18:1) in the cytosol. Lysophospholipase L2 (2-acylglycerophosphoglycerol, n-C18:1), no gene assigned.
- 2-Acyl-sn-glycero-3-phosphoglycerol (n-C18:1) + ATP + Octadecenoate (n-C18:1) => AMP + Phosphatidylglycerol (dioctadec-11-enoyl, n-C18:1) + Diphosphate in the cytosol. 2-acyl-glycerophospho-glycerol acyltransferase (n-C18:1), encoded by EIY96360_1.
- H2O + 1,2-didodecanoyl-sn-glycerol 3-phosphate => 1,2-Diacyl-sn-glycerol (didodecanoyl, n-C12:0) + Phosphate in the periplasm. Phosphatidate phosphatase (periplasmic, n-C12:0), no gene assigned.
- H2O + 1,2-ditetradecanoyl-sn-glycerol 3-phosphate => 1,2-Diacyl-sn-glycerol (ditetradecanoyl, n-C14:0) + Phosphate in the periplasm. Phosphatidate phosphatase (periplasmic, n-C14:0), no gene assigned.
- H2O + 1,2-ditetradec-7-enoyl-sn-glycerol 3-phosphate => 1,2-Diacyl-sn-glycerol (ditetradec-7-enoyl, n-C14:1) + Phosphate in the periplasm. Phosphatidate phosphatase (periplasmic, n-C14:1), no gene assigned.
- H2O + 1,2-dihexadecanoyl-sn-glycerol 3-phosphate => 1,2-Diacyl-sn-glycerol (dihexadecanoyl, n-C16:0) + Phosphate in the periplasm. Phosphatidate phosphatase (periplasmic, n-C16:0) (EC 3.1.3.4), no gene assigned.
- H2O + 1,2-dihexadec-9-enoyl-sn-glycerol 3-phosphate => 1,2-Diacyl-sn-glycerol (dihexadec-9-enoyl, n-C16:1) + Phosphate in the periplasm. Phosphatidate phosphatase (periplasmic, n-C16:1), no gene assigned.
- H2O + 1,2-dioctadecanoyl-sn-glycerol 3-phosphate => 1,2-Diacyl-sn-glycerol (dioctadecanoyl, n-C18:0) + Phosphate in the periplasm. Phosphatidate phosphatase (periplasmic, n-C18:0), no gene assigned.
- H2O + 1,2-dioctadec-11-enoyl-sn-glycerol 3-phosphate => 1,2-Diacyl-sn-glycerol (dioctadec-11-enoyl, n-C18:1) + Phosphate in the periplasm. Phosphatidate phosphatase (periplasmic, n-C18:1), no gene assigned.
- H2O + Phosphatidylglycerophosphate (dioctadecanoyl, n-C18:0) => Phosphatidylglycerol (dioctadecanoyl, n-C18:0) + Phosphate in the periplasm. Phosphatidylglycerol phosphate phosphatase (periplasm, n-C18:0) (EC 3.1.3.27), no gene assigned.
- H2O + Phosphatidylglycerol (dioctadecanoyl, n-C18:0) => 2-Acyl-sn-glycero-3-phosphoglycerol (n-C18:0) + H+ + Octadecanoate (n-C18:0) in the periplasm. Phospholipase A1 (phosphatidylglycerol, n-C18:0) (periplasm), no gene assigned.
- H2O + Phosphatidylglycerophosphate (dioctadec-11-enoyl, n-C18:1) => Phosphatidylglycerol (dioctadec-11-enoyl, n-C18:1) + Phosphate in the periplasm. Phosphatidylglycerol phosphate phosphatase (periplasm, n-C18:1) (EC 3.1.3.27), no gene assigned.
- H2O + Phosphatidylglycerol (dioctadec-11-enoyl, n-C18:1) => 2-Acyl-sn-glycero-3-phosphoglycerol (n-C18:1) + H+ + Octadecenoate (n-C18:1) in the periplasm. Phospholipase A1 (phosphatidylglycerol, n-C18:1) (periplasm), no gene assigned.
- H2O + Phosphatidylethanolamine (didodecanoyl, n-C12:0) => 2-Acyl-sn-glycero-3-phosphoethanolamine (n-C12:0) + Dodecanoate (n-C12:0) + H+ in the periplasm. Phospholipase A1 (phosphatidylethanolamine, n-C12:0) (periplasm), no gene assigned.
- H2O + Phosphatidylethanolamine (ditetradecanoyl, n-C14:0) => 2-Acyl-sn-glycero-3-phosphoethanolamine (n-C14:0) + H+ + Tetradecanoate (n-C14:0) in the periplasm. Phospholipase A1 (phosphatidylethanolamine, n-C14:0) (periplasm), no gene assigned.
- H2O + Phosphatidylethanolamine (ditetradec-7-enoyl, n-C14:1) => 2-Acyl-sn-glycero-3-phosphoethanolamine (n-C14:1) + H+ + Tetradecenoate (n-C14:1) in the periplasm. Phospholipase A1 (phosphatidylethanolamine, n-C14:1) (periplasm), no gene assigned.
- H2O + Phosphatidylglycerol (didodecanoyl, n-C12:0) => 2-Acyl-sn-glycero-3-phosphoglycerol (n-C12:0) + Dodecanoate (n-C12:0) + H+ in the periplasm. Phospholipase A1 (phosphatidylglycerol, n-C12:0) (periplasm), no gene assigned.
- H2O + Phosphatidylglycerol (ditetradecanoyl, n-C14:0) => 2-Acyl-sn-glycero-3-phosphoglycerol (n-C14:0) + H+ + Tetradecanoate (n-C14:0) in the periplasm. Phospholipase A1 (phosphatidylglycerol, n-C14:0) (periplasm), no gene assigned.
- H2O + Phosphatidylglycerol (ditetradec-7-enoyl, n-C14:1) => 2-Acyl-sn-glycero-3-phosphoglycerol (n-C14:1) + H+ + Tetradecenoate (n-C14:1) in the periplasm. Phospholipase A1 (phosphatidylglycerol, n-C14:1) (periplasm), no gene assigned.
- H2O + Phosphatidylglycerol (dihexadecanoyl, n-C16:0) => 2-Acyl-sn-glycero-3-phosphoglycerol (n-C16:0) + H+ + Hexadecanoate (n-C16:0) in the periplasm. Phospholipase A1 (phosphatidylglycerol, n-C16:0) (periplasm), no gene assigned.
- H2O + Phosphatidylglycerol (dihexadec-9-enoyl, n-C16:1) => 2-Acyl-sn-glycero-3-phosphoglycerol (n-C16:1) + H+ + Hexadecenoate (n-C16:1) in the periplasm. Phospholipase A1 (phosphatidylglycerol, n-C16:1) (periplasm), no gene assigned.
- H2O + 1,2-dihexadecanoyl-sn-glycerol 3-phosphate => 1-hexadecanoyl-sn-glycerol 3-phosphate + H+ + Hexadecanoate (n-C16:0) in the periplasm. Phospholipase A2 (phosphatidate, n-C16:0) (periplasm) (EC 3.1.1.4), no gene assigned.
- 1-hexadecanoyl-sn-glycerol 3-phosphate + H2O => Glycerol 3-phosphate + H+ + Hexadecanoate (n-C16:0) in the periplasm. Lysophospholipase L1 (2-acylglycerophosphotidate, n-C16:0) (periplasm) (EC 3.1.1.5), no gene assigned.
- H2O + Phosphatidylethanolamine (dioctadecanoyl, n-C18:0) => 1-Acyl-sn-glycero-3-phosphoethanolamine (n-C18:0) + H+ + Octadecanoate (n-C18:0) in the periplasm. Phospholipase A2 (phosphatidylethanolamine, n-C18:0) (periplasm), no gene assigned.
- 1-Acyl-sn-glycero-3-phosphoethanolamine (n-C18:0) + H2O => Sn-Glycero-3-phosphoethanolamine + H+ + Octadecanoate (n-C18:0) in the periplasm. Lysophospholipase L1 (2-acylglycerophosphoethanolamine, n-C18:0) (periplasm), no gene assigned.
- 5 H+ + 3 NADH + Sulfite => 3 H2O + Hydrogen sulfide + 3 NAD+ in the cytosol. Sulfite reductase, no gene assigned.